One subsystem of SRR9220198.asm1 (Gibbons-Lab/2021_microbiome_course_data), a genome-scale metabolic model of an organism or community that the file does not name: 4 reactions and 2 genes.
The model file names no subsystems; reactions are grouped by the subsystem or pathway that their identifiers have in BiGG, VMH, KEGG or MetaCyc, so a group may be only a fragment of its pathway.

1. Hydroxymethylpyrimidine kinase (CTP)
   4-Amino-5-hydroxymethyl-2-methylpyrimidine + CTP → 4-Amino-2-methyl-5-phosphomethylpyrimidine + CDP + H+  (cytosol)
   Genes: k141_21_184

2. Hydroxymethylpyrimidine kinase (UTP)
   4-Amino-5-hydroxymethyl-2-methylpyrimidine + UTP → 4-Amino-2-methyl-5-phosphomethylpyrimidine + H+ + UDP  (cytosol)
   Genes: k141_21_184

3. Hydroxymethylpyrimidine kinase (GTP)
   4-Amino-5-hydroxymethyl-2-methylpyrimidine + GTP → 4-Amino-2-methyl-5-phosphomethylpyrimidine + GDP + H+  (cytosol)
   Genes: k141_21_184

4. Phosphopantothenate-cysteine ligase, EC 6.3.2.5
   D-4'-Phosphopantothenate + CTP + L-Cysteine → N-((R)-4-Phosphopantothenoyl)-L-cysteine + CDP + H+ + Phosphate  (cytosol)
   Genes: k141_2_10

Subsystem: Vitamins and Cofactor Biosynthesis